Pathway: Valine, leucine and isoleucine biosynthesis - Halomonas sp. FeN2
KEGG pathway hafn00290
Organism: Halomonas sp. FeN2 (Prokaryotes > Bacteria > other Gammaproteobacteria > Halomonas)
Genes are placed on KEGG's reference pathway by orthology. The organism may not use every step.
Only part of this genome's gene assignments is listed here.
Class: Metabolism > Amino acid metabolism

## Valine/isoleucine biosynthesis, pyruvate => valine / 2-oxobutanoate => isoleucine (module M00019, complete in this genome)
Step 1: Pyruvate => (S)-2-Acetolactate. (S)-2-Acetolactate + CO2 <=> 2 Pyruvate (R00226, EC 2.2.1.6). Catalysed by acetolactate synthase I/II/III large subunit: KF947_06990, KF947_07610; acetolactate synthase I/III small subunit: ilvN (KF947_06985).
Step 2: (S)-2-Acetolactate <=> 3-Hydroxy-3-methyl-2-oxobutanoic acid (R05071, EC 1.1.1.86). Catalysed by ketol-acid reductoisomerase: ilvC (KF947_06135).
Step 3: 3-Hydroxy-3-methyl-2-oxobutanoic acid <=> (R)-2,3-Dihydroxy-3-methylbutanoate. (R)-2,3-Dihydroxy-3-methylbutanoate + NADP+ <=> 3-Hydroxy-3-methyl-2-oxobutanoic acid + NADPH + H+ (R04440, EC 1.1.1.86). Catalysed by ketol-acid reductoisomerase: ilvC.
* Alternative to steps 2-3: (S)-2-Acetolactate => (R)-2,3-Dihydroxy-3-methylbutanoate. (R)-2,3-Dihydroxy-3-methylbutanoate + NADP+ <=> (S)-2-Acetolactate + NADPH + H+ (R04439, EC 1.1.1.86). Catalysed by ketol-acid reductoisomerase: ilvC.
Step 4: (R)-2,3-Dihydroxy-3-methylbutanoate => 3-Methyl-2-oxobutanoic acid. (R)-2,3-Dihydroxy-3-methylbutanoate <=> 3-Methyl-2-oxobutanoic acid + H2O (R04441, EC 4.2.1.9). Catalysed by dihydroxy-acid dehydratase: ilvD (KF947_04000), ilvD (KF947_18880).
Step 5: 3-Methyl-2-oxobutanoic acid => L-Valine. L-Valine + 2-Oxoglutarate <=> 3-Methyl-2-oxobutanoic acid + L-Glutamate (R01214, EC 2.6.1.42). Catalysed by branched-chain amino acid aminotransferase: KF947_14505, KF947_15035.
Step 6: New starting compound: 2-Oxobutanoate => (S)-2-Aceto-2-hydroxybutanoate. Pyruvate + 2-Oxobutanoate <=> (S)-2-Aceto-2-hydroxybutanoate + CO2 (R08648, EC 2.2.1.6). Catalysed by acetolactate synthase I/II/III large subunit: KF947_06990, KF947_07610; acetolactate synthase I/III small subunit: ilvN.
Step 7: (S)-2-Aceto-2-hydroxybutanoate <=> (R)-3-Hydroxy-3-methyl-2-oxopentanoate (R05069, EC 1.1.1.86). Catalysed by ketol-acid reductoisomerase: ilvC.
Step 8: (R)-3-Hydroxy-3-methyl-2-oxopentanoate <=> (R)-2,3-Dihydroxy-3-methylpentanoate. (R)-2,3-Dihydroxy-3-methylpentanoate + NADP+ <=> (R)-3-Hydroxy-3-methyl-2-oxopentanoate + NADPH + H+ (R05068, EC 1.1.1.86). Catalysed by ketol-acid reductoisomerase: ilvC.
Step 9: (R)-2,3-Dihydroxy-3-methylpentanoate => (S)-3-Methyl-2-oxopentanoic acid. (R)-2,3-Dihydroxy-3-methylpentanoate <=> (S)-3-Methyl-2-oxopentanoic acid + H2O (R05070, EC 4.2.1.9). Catalysed by dihydroxy-acid dehydratase: ilvD.
Step 10: (S)-3-Methyl-2-oxopentanoic acid => L-Isoleucine. L-Isoleucine + 2-Oxoglutarate <=> (S)-3-Methyl-2-oxopentanoic acid + L-Glutamate (R02199, EC 2.6.1.42). Catalysed by branched-chain amino acid aminotransferase: KF947_14505, KF947_15035.

## Leucine biosynthesis, 2-oxoisovalerate => 2-oxoisocaproate (module M00432, complete in this genome)
Step 1: 3-Methyl-2-oxobutanoic acid + Acetyl-CoA => alpha-Isopropylmalate. alpha-Isopropylmalate + CoA <=> Acetyl-CoA + 3-Methyl-2-oxobutanoic acid + H2O (R01213, EC 2.3.3.13). Catalysed by 2-isopropylmalate synthase: KF947_05560, leuA (KF947_19620).
Step 2: alpha-Isopropylmalate <=> (2R,3S)-3-Isopropylmalate. alpha-Isopropylmalate <=> 2-Isopropylmaleate + H2O (R03968, EC 4.2.1.33). Catalysed by 3-isopropylmalate/(R)-2-methylmalate dehydratase large subunit: leuC (KF947_14655), leuC (KF947_21580); 3-isopropylmalate/(R)-2-methylmalate dehydratase small subunit: leuD (KF947_14660), leuD (KF947_21585). Then: (2R,3S)-3-Isopropylmalate <=> 2-Isopropylmaleate + H2O (R04001, EC 4.2.1.33). Catalysed by 3-isopropylmalate/(R)-2-methylmalate dehydratase large subunit: leuC; 3-isopropylmalate/(R)-2-methylmalate dehydratase small subunit: leuD.
Step 3: (2R,3S)-3-Isopropylmalate => 4-Methyl-2-oxopentanoate. (2R,3S)-3-Isopropylmalate + NAD+ <=> (2S)-2-Isopropyl-3-oxosuccinate + NADH + H+ (R04426, EC 1.1.1.85). Catalysed by 3-isopropylmalate dehydrogenase: leuB (KF947_21590). Then: 4-Methyl-2-oxopentanoate + CO2 <=> (2S)-2-Isopropyl-3-oxosuccinate (R01652). Non-enzymatic.

## Isoleucine biosynthesis, pyruvate => 2-oxobutanoate (module M00535, partly present)
Step 1: Pyruvate => (R)-2-Methylmalate. Reaction R07399.
Step 2: (R)-2-Methylmalate => 2-Methylmaleate. (R)-2-Methylmalate <=> 2-Methylmaleate + H2O (R03896, EC 4.2.1.35). Catalysed by 3-isopropylmalate/(R)-2-methylmalate dehydratase large subunit: leuC; 3-isopropylmalate/(R)-2-methylmalate dehydratase small subunit: leuD.
Step 3: 2-Methylmaleate => D-erythro-3-Methylmalate. 2-Methylmaleate + H2O <=> D-erythro-3-Methylmalate (R03898, EC 4.2.1.35). Catalysed by 3-isopropylmalate/(R)-2-methylmalate dehydratase large subunit: leuC; 3-isopropylmalate/(R)-2-methylmalate dehydratase small subunit: leuD.
Step 4: D-erythro-3-Methylmalate => 2-Oxobutanoate. 2-Oxobutanoate + CO2 + NADH + H+ <=> D-erythro-3-Methylmalate + NAD+ (R00994, EC 1.1.1.85). Catalysed by 3-isopropylmalate dehydrogenase: leuB.

## Further reactions
* L-Threonine => 2-Oxobutanoate. L-Threonine <=> 2-Oxobutanoate + Ammonia (R00996, EC 4.3.1.19). Catalysed by threonine dehydratase: ilvA (KF947_11695).
* 3-Methyl-2-oxobutanoic acid <=> L-Valine. L-Valine + Pyruvate <=> 3-Methyl-2-oxobutanoic acid + L-Alanine (R01215, EC 2.6.1.66). Catalysed by alanine-synthesizing transaminase: KF947_18340.
* L-Leucine <=> 4-Methyl-2-oxopentanoate. L-Leucine + 2-Oxoglutarate <=> 4-Methyl-2-oxopentanoate + L-Glutamate (R01090, EC 2.6.1.42). Catalysed by branched-chain amino acid aminotransferase: KF947_14505, KF947_15035.

## Modules complete in this genome
* Valine/isoleucine biosynthesis, pyruvate => valine / 2-oxobutanoate => isoleucine (M00019)
* Isoleucine biosynthesis, threonine => 2-oxobutanoate => isoleucine (M00570)
* Leucine biosynthesis, 2-oxoisovalerate => 2-oxoisocaproate (M00432)
